Exchange and demand reactions in Aerococcus christensenii
Subsystem of 87541.3 (emmamglass/ProbioticsAndWomensHealth), a genome-scale metabolic model of Aerococcus christensenii. It holds 50 reactions.

Boundary reactions, extracellular, both ways: D-Fructose; Phosphate; L-Methionine; Citrulline; Mn2+; L-Tryptophan; Ca2+; BIOT; L-Valine; Folate; Mg; Tetrathionate; L-Asparagine; Nicotinamide; PAN; L-Cysteine; Cl-; L-Alanine; L-Phenylalanine; L-Histidine; L-Leucine; L-Proline; L-Glutamate; Fe2+; Thiamin; Oxaloacetate; Co2+; Riboflavin; Na+; L-Malate; L-Tyrosine; Pyridoxol; K+; H2O; H+; Citrate; methymenaquinol 7; Sulfite; D-mannose-6-phosphate; L-Arginine; L-Aspartate; L-Glutamine; Glycine; L-Isoleucine; L-Lysine; L-Serine; L-Threonine; D-Glucose; N2.
Boundary reactions, cytosol, leaves the system: Biomass.